One subsystem of Prevotella_sp._TF2-5_[PrespTF25_FD]-draft (thh32/MiMiC2), a genome-scale metabolic model of Prevotella sp.: 4 reactions and 3 genes.

1. beta-D-glucuronoside glucuronosohydrolase, EC 3.2.1.31
   H2O + Luteolin 7-O-[beta-D-glucuronosyl-(1->2)-beta-D-glucuronide]-4'-O-beta-D- glucuronide -> Glucuronate + Luteolin 7-O-beta-D-diglucuronide  (cytosol)
   Genes: scaffold00004_3323_1110 or scaffold00007_146181_148544 or scaffold00008_48040_50436

2. SN38 glucuronide glucuronosohydrolase, EC 3.2.1.31
   H2O + SN-38G -> Glucuronate + SN-38  (cytosol)
   Genes: scaffold00004_3323_1110 or scaffold00007_146181_148544 or scaffold00008_48040_50436

3. beta-D-glucuronoside glucuronosohydrolase, EC 3.2.1.31
   H2O + Luteolin 7-O-[beta-D-glucuronosyl-(1->2)-beta-D-glucuronide]-4'-O-beta-D- glucuronide -> Luteolin 7-O-beta-D-diglucuronide + beta-D-Glucuronic acid  (cytosol)
   Genes: scaffold00004_3323_1110 or scaffold00007_146181_148544 or scaffold00008_48040_50436

4. SN38 glucuronide glucuronosohydrolase, EC 3.2.1.31
   H2O + SN-38G -> SN-38 + beta-D-Glucuronic acid  (cytosol)
   Genes: scaffold00004_3323_1110 or scaffold00007_146181_148544 or scaffold00008_48040_50436

Genes: scaffold00004_3323_1110, scaffold00007_146181_148544, scaffold00008_48040_50436

Subsystem: luteolin triglucuronide degradation